One subsystem of curated_model_2017_09_19_15:14:12 (gulermalaria/iPfal17_curation), a genome-scale metabolic model of an organism or community that the file does not name: 10 reactions and 8 genes.
The model file names no subsystems; reactions are grouped by the subsystem or pathway that their identifiers have in BiGG, VMH, KEGG or MetaCyc, so a group may be only a fragment of its pathway.

- 2_Oxoglutarate + L_Phenylalanine ⇌ L_Glutamate + Phenylpyruvate in the cytoplasm. phenylalanine(histidine) transaminase (EC 2.6.1.1, 2.6.1.5, 2.6.1.57), encoded by PFB0200c.
- 2_Oxoglutarate + L_Tyrosine ⇌ 3 4 Hydroxyphenyl pyruvate + L_Glutamate in the cytoplasm. Tyrosine transaminase (EC 2.6.1.1, 2.6.1.5, 2.6.1.57), encoded by PFB0200c.
- D Erythrose 4 phosphate + H2O + Phosphoenolpyruvate → 2 Dehydro 3 deoxy D arabino heptonate 7 phosphate + Phosphate in the cytoplasm. 3-deoxy-7-phosphoheptulonate synthase (EC 2.5.1.54), no gene assigned.
- 2 Dehydro 3 deoxy D arabino heptonate 7 phosphate → 3_Dehydroquinate + Phosphate in the cytoplasm. 3-dehydroquinate synthase (EC 4.2.3.4), no gene assigned.
- 3_Dehydroquinate → 3_Dehydroshikimate + H2O in the cytoplasm. 3-dehydroquinate dehydratase (EC 4.2.1.10), no gene assigned.
- 3_Dehydroshikimate + H + Nicotinamide adenine dinucleotide phosphate reduced ⇌ NADP+ + Shikimate in the cytoplasm. shikimate dehydrogenase (EC 1.1.1.25, 1.1.1.282), no gene assigned.
- ATP + Shikimate → ADP + H + Shikimate 5 phosphate in the cytoplasm. Shikimate kinase (EC 2.7.1.71), encoded by PF02_0059 and PF02_0060 and PF3D7_0206400 and PFB0279w and PFB0280w.
- Phosphoenolpyruvate + Shikimate 5 phosphate ⇌ 5 O 1 Carboxyvinyl 3 phosphoshikimate + Phosphate in the cytoplasm. 3-phosphoshikimate 1-carboxyvinyltransferase (EC 2.5.1.19), encoded by PFB0280w.
- 5 O 1 Carboxyvinyl 3 phosphoshikimate → chorismate + Phosphate in the cytoplasm. chorismate synthase (EC 4.2.3.5), encoded by PFF1105c.
- chorismate + L_Glutamine → Anthranilate + L_Glutamate + H + Pyruvate in the cytoplasm. anthranilate synthase (EC 4.1.3.27), encoded by MAL13P1_319.

Genes: PFB0200c, MAL13P1_319, PFF1105c, PFB0280w, PF02_0059, PF02_0060, PF3D7_0206400, PFB0279w

Subsystem: Tyrosine, Tryptophan, and Phenylalanine Metabolism